MetaCyc:glycolysis IV in an organism or community that the file does not name
Subsystem of Model Exported from COBRA Toolbox (emilpaulitz/PCM), a genome-scale metabolic model of an organism or community that the file does not name. It holds 27 reactions and 16 genes.

- Adenosine 5-diphosphate + Phosphoenolpyruvate + H+, proton + 0.00453322 prot_G00320 + 0.00651486 prot_G00918 -> Adenosine 5-triphosphate + Pyruvate in the chloroplast. Pyr kinase (EC 2.7.1.40), encoded by ATCol_0_1G38420 and ATCol_0_3G31320. Rhea 18157, 18158; KEGG R00200; MetaNetX MNXR103371.
- Adenosine 5-triphosphate + H+, proton + D-Fructose 6-phosphate + 0.226403 prot_G00535 -> Adenosine 5-diphosphate + Fructose 1,6-bisphosphate in the chloroplast. ATP:D-fructose-6-phosphate 1-phosphotransferase (EC 2.7.1.11), encoded by ATCol_0_2G28080. Rhea 16109, 16110; KEGG R00756; MetaNetX MNXR145952.
- Adenosine 5-diphosphate + Phosphoenolpyruvate + H+, proton + 0.00651486 prot_G00918 + 0.00459929 prot_G01310 -> Adenosine 5-triphosphate + Pyruvate in the chloroplast. Pyr kinase (EC 2.7.1.40), encoded by ATCol_0_3G31320 and ATCol_0_5G50560. Rhea 18157, 18158; KEGG R00200; MetaNetX MNXR103371.
- Adenosine 5-triphosphate + H+, proton + D-Fructose 6-phosphate + 0.226306 prot_G01220 -> Adenosine 5-diphosphate + Fructose 1,6-bisphosphate in the chloroplast. ATP:D-fructose-6-phosphate 1-phosphotransferase (EC 2.7.1.11), encoded by ATCol_0_5G58700. Rhea 16109, 16110; KEGG R00756; MetaNetX MNXR145952.
- Adenosine 5-diphosphate + 3-Phospho-D-glyceroyl phosphate + 0.00435667 prot_G00099 -> Adenosine 5-triphosphate + 3-Phosphoglycerate in the chloroplast. ATP:3-phospho-D-glycerate 1-phosphotransferase (reversible) (EC 2.7.2.3), encoded by ATCol_0_1G50140. Rhea 14801, 14802; KEGG R01512; MetaNetX MNXR191159.
- Adenosine 5-triphosphate + 3-Phosphoglycerate + 0.135432 prot_G00099 -> Adenosine 5-diphosphate + 3-Phospho-D-glyceroyl phosphate in the chloroplast. ATP:3-phospho-D-glycerate 1-phosphotransferase (EC 2.7.2.3), encoded by ATCol_0_1G50140. Rhea 14801, 14802; KEGG R01512; MetaNetX MNXR191159.
- Adenosine 5-diphosphate + 3-Phospho-D-glyceroyl phosphate + 0.00436922 prot_G00789 -> Adenosine 5-triphosphate + 3-Phosphoglycerate in the chloroplast. ATP:3-phospho-D-glycerate 1-phosphotransferase (reversible) (EC 2.7.2.3), encoded by ATCol_0_3G21090. Rhea 14801, 14802; KEGG R01512; MetaNetX MNXR191159.
- Adenosine 5-triphosphate + 3-Phosphoglycerate + 0.135823 prot_G00789 -> Adenosine 5-diphosphate + 3-Phospho-D-glyceroyl phosphate in the chloroplast. ATP:3-phospho-D-glycerate 1-phosphotransferase (EC 2.7.2.3), encoded by ATCol_0_3G21090. Rhea 14801, 14802; KEGG R01512; MetaNetX MNXR191159.
- Nicotinamide adenine dinucleotide - reduced + H+, proton + 3-Phospho-D-glyceroyl phosphate + 0.140667 prot_G00037 -> Orthophosphate + Glyceraldehyde 3-phosphate + Nicotinamide adenine dinucleotide in the chloroplast. D-glyceraldehyde-3-phosphate:NAD+ oxidoreductase (phosphorylating) (reversible) (EC 1.2.1.12, 1.2.1.59), encoded by ATCol_0_1G24610. Rhea 10300, 10301; KEGG R01061; MetaNetX MNXR191943.
- Glyceraldehyde 3-phosphate + 0.00227774 prot_G00497 -> glycerone phosphate in the chloroplast. D-glyceraldehyde-3-phosphate aldose-ketose-isomerase (EC 5.3.1.1), encoded by ATCol_0_2G27000. Rhea 18585, 18586; KEGG R01015; MetaNetX MNXR146574.
- glycerone phosphate + 0.00711163 prot_G00497 -> Glyceraldehyde 3-phosphate in the chloroplast. D-glyceraldehyde-3-phosphate aldose-ketose-isomerase (reversible) (EC 5.3.1.1), encoded by ATCol_0_2G27000. Rhea 18585, 18586; KEGG R01015; MetaNetX MNXR146574.
- H2O, water + Nicotinamide adenine dinucleotide phosphate + Glyceraldehyde 3-phosphate + 0.448643 prot_standard -> Nicotinamide adenine dinucleotide phosphate - reduced + 2 H+, proton + 3-Phosphoglycerate in the chloroplast. D-glyceraldehyde 3-phosphate:NADP+ oxidoreductase (EC 1.2.1.9, 1.2.1.90), no gene assigned. Rhea 14669, 14670; KEGG R01058; MetaNetX MNXR147145. Imported from aragem model, gpr from Uniprot
- Nicotinamide adenine dinucleotide - reduced + H+, proton + 3-Phospho-D-glyceroyl phosphate + 0.140475 prot_G00163 -> Orthophosphate + Glyceraldehyde 3-phosphate + Nicotinamide adenine dinucleotide in the chloroplast. D-glyceraldehyde-3-phosphate:NAD+ oxidoreductase (phosphorylating) (reversible) (EC 1.2.1.12, 1.2.1.59), encoded by ATCol_0_1G69980. Rhea 10300, 10301; KEGG R01061; MetaNetX MNXR191943.
- Orthophosphate + Glyceraldehyde 3-phosphate + Nicotinamide adenine dinucleotide + 0.0862292 prot_G00037 -> Nicotinamide adenine dinucleotide - reduced + H+, proton + 3-Phospho-D-glyceroyl phosphate in the chloroplast. D-glyceraldehyde-3-phosphate:NAD+ oxidoreductase (phosphorylating) (EC 1.2.1.12, 1.2.1.59), encoded by ATCol_0_1G24610. Rhea 10300, 10301; KEGG R01061; MetaNetX MNXR191943.
- 4 H+, proton + glycerone phosphate + Glyceraldehyde 3-phosphate + 1.22417 prot_G00567 -> Fructose 1,6-bisphosphate in the chloroplast. D-fructose-1,6-bisphosphate D-glyceraldehyde-3-phosphate-lyase (glycerone-phosphate-forming) (reversible) (EC 4.1.2.13), encoded by ATCol_0_2G15630. Rhea 14729, 14730; KEGG R01068; MetaNetX MNXR153519.
- Fructose 1,6-bisphosphate + 0.151835 prot_G00567 -> 4 H+, proton + glycerone phosphate + Glyceraldehyde 3-phosphate in the chloroplast. D-fructose-1,6-bisphosphate D-glyceraldehyde-3-phosphate-lyase (glycerone-phosphate-forming) (EC 4.1.2.13), encoded by ATCol_0_2G15630. Rhea 14729, 14730; KEGG R01068; MetaNetX MNXR153519.
- 4 H+, proton + glycerone phosphate + Glyceraldehyde 3-phosphate + 1.24014 prot_G00574 -> Fructose 1,6-bisphosphate in the chloroplast. D-fructose-1,6-bisphosphate D-glyceraldehyde-3-phosphate-lyase (glycerone-phosphate-forming) (reversible) (EC 4.1.2.13), encoded by ATCol_0_2G27150. Rhea 14729, 14730; KEGG R01068; MetaNetX MNXR153519.
- Fructose 1,6-bisphosphate + 0.153816 prot_G00574 -> 4 H+, proton + glycerone phosphate + Glyceraldehyde 3-phosphate in the chloroplast. D-fructose-1,6-bisphosphate D-glyceraldehyde-3-phosphate-lyase (glycerone-phosphate-forming) (EC 4.1.2.13), encoded by ATCol_0_2G27150. Rhea 14729, 14730; KEGG R01068; MetaNetX MNXR153519.
- 4 H+, proton + glycerone phosphate + Glyceraldehyde 3-phosphate + 1.24274 prot_G01026 -> Fructose 1,6-bisphosphate in the chloroplast. D-fructose-1,6-bisphosphate D-glyceraldehyde-3-phosphate-lyase (glycerone-phosphate-forming) (reversible) (EC 4.1.2.13), encoded by ATCol_0_4G49800. Rhea 14729, 14730; KEGG R01068; MetaNetX MNXR153519.
- Fructose 1,6-bisphosphate + 0.154139 prot_G01026 -> 4 H+, proton + glycerone phosphate + Glyceraldehyde 3-phosphate in the chloroplast. D-fructose-1,6-bisphosphate D-glyceraldehyde-3-phosphate-lyase (glycerone-phosphate-forming) (EC 4.1.2.13), encoded by ATCol_0_4G49800. Rhea 14729, 14730; KEGG R01068; MetaNetX MNXR153519.
- Orthophosphate + Glyceraldehyde 3-phosphate + Nicotinamide adenine dinucleotide + 0.0861111 prot_G00163 -> Nicotinamide adenine dinucleotide - reduced + H+, proton + 3-Phospho-D-glyceroyl phosphate in the chloroplast. D-glyceraldehyde-3-phosphate:NAD+ oxidoreductase (phosphorylating) (EC 1.2.1.12, 1.2.1.59), encoded by ATCol_0_1G69980. Rhea 10300, 10301; KEGG R01061; MetaNetX MNXR191943.
- 3-Phosphoglycerate + 0.0163805 prot_G00091 -> 2-Phosphoglycerate in the chloroplast. D-phosphoglycerate 2,3-phosphomutase (reversible) (EC 5.4.2.11, 5.4.2.12), encoded by ATCol_0_1G29980. Rhea 15901, 15902; KEGG R01518; MetaNetX MNXR102547.
- 2-Phosphoglycerate + 0.05175 prot_G00386 -> H2O, water + Phosphoenolpyruvate in the chloroplast. 2-phospho-D-glycerate hydro-lyase (phosphoenolpyruvate-forming) (EC 4.2.1.11), encoded by ATCol_0_1G64940. Rhea 10164, 10165; KEGG R00658; MetaNetX MNXR97932.
- H2O, water + Phosphoenolpyruvate + 0.349354 prot_G00386 -> 2-Phosphoglycerate in the chloroplast. 2-phospho-D-glycerate hydro-lyase (phosphoenolpyruvate-forming) (reversible) (EC 4.2.1.11), encoded by ATCol_0_1G64940. Rhea 10164, 10165; KEGG R00658; MetaNetX MNXR97932.
- 2-Phosphoglycerate + 0.00271302 prot_G00091 -> 3-Phosphoglycerate in the chloroplast. D-phosphoglycerate 2,3-phosphomutase (EC 5.4.2.11, 5.4.2.12), encoded by ATCol_0_1G29980. Rhea 15901, 15902; KEGG R01518; MetaNetX MNXR102547.
- 3-Phosphoglycerate + 0.016358 prot_G00336 -> 2-Phosphoglycerate in the chloroplast. D-phosphoglycerate 2,3-phosphomutase (reversible) (EC 5.4.2.11, 5.4.2.12), encoded by ATCol_0_1G68600. Rhea 15901, 15902; KEGG R01518; MetaNetX MNXR102547.
- 2-Phosphoglycerate + 0.00270929 prot_G00336 -> 3-Phosphoglycerate in the chloroplast. D-phosphoglycerate 2,3-phosphomutase (EC 5.4.2.11, 5.4.2.12), encoded by ATCol_0_1G68600. Rhea 15901, 15902; KEGG R01518; MetaNetX MNXR102547.

Genes: ATCol_0_1G38420, ATCol_0_3G31320, ATCol_0_5G50560, ATCol_0_1G64940, ATCol_0_2G28080, ATCol_0_5G58700, ATCol_0_2G27000, ATCol_0_1G24610, ATCol_0_1G69980, ATCol_0_2G15630, ATCol_0_2G27150, ATCol_0_4G49800, ATCol_0_1G50140, ATCol_0_3G21090, ATCol_0_1G29980, ATCol_0_1G68600